One subsystem of AGORA2 Escherichia coli PA42, a genome-scale metabolic model of Escherichia coli PA42, version 2.01: 20 reactions and 14 genes.

1. Amylomaltase (maltotriose), EC 2.4.1.25
   Maltose + maltotriose → D-glucose + Maltotetraose  (cytosol)
   Genes: ECPA42_RS04575

2. Maltose phosphorylase, EC 2.4.1.8
   Maltose + phosphate ⇌ beta D-Glucose 1-phosphate + D-glucose  (cytosol)
   Genes: ECPA42_RS15420 and ECPA42_RS15420

3. alpha,alpha-Trehalose:orthophosphate beta-D-glucosyltransferase, EC 2.4.1.64
   phosphate + Trehalose ⇌ beta D-Glucose 1-phosphate + D-glucose  (cytosol)
   Genes: ECPA42_RS15420 and ECPA42_RS15420

4. Amylomaltase (maltotetraose), EC 2.4.1.25
   Maltose + Maltotetraose → D-glucose + maltopentaose  (cytosol)
   Genes: ECPA42_RS04575

5. Amylomaltase (maltopentaose), EC 2.4.1.25
   Maltose + maltopentaose → D-glucose + Maltohexaose  (cytosol)
   Genes: ECPA42_RS04575

6. Amylomaltase (maltohexaose), EC 2.4.1.25
   Maltose + Maltohexaose → D-glucose + maltoheptaose  (cytosol)
   Genes: ECPA42_RS04575

7. Maltodextrin phosphorylase (maltoheptaose), EC 2.4.1.1
   maltoheptaose + phosphate ⇌ D-Glucose 1-phosphate + Maltohexaose  (cytosol)
   Genes: ECPA42_RS04570

8. Maltodextrin phosphorylase (maltopentaose), EC 2.4.1.1
   maltopentaose + phosphate ⇌ D-Glucose 1-phosphate + Maltotetraose  (cytosol)
   Genes: ECPA42_RS04570

9. Maltodextrin phosphorylase (maltohexaose), EC 2.4.1.1
   Maltohexaose + phosphate ⇌ D-Glucose 1-phosphate + maltopentaose  (cytosol)
   Genes: ECPA42_RS04570

10. 1,4-beta-D-Glucan glucohydrolase, reversible, EC 3.2.1.21
   cellobiose + H2O ⇌ 2 beta D-glucose  (cytosol)
   Genes: ECPA42_RS10845

11. glycogen synthase (ADPGlc), EC 2.4.1.21
   ADP alpha-D-glucoside(2-) → ADP + Glycogen + H+  (cytosol)
   Genes: ECPA42_RS04500

12. glycogen phosphorylase
   Glycogen + phosphate → D-Glucose 1-phosphate  (cytosol)
   Genes: ECPA42_RS04570 or ECPA42_RS04505

13. Alpha-Glucosidase, EC 3.2.1.20
   H2O + Maltose → 2 D-glucose  (cytosol)
   Genes: ECPA42_RS22130

14. maltose-6-phosphate hydrolase, EC 3.2.1.122
   H2O + Maltose 6-phosphate → D-Glucose 6-phosphate + D-glucose  (cytosol)
   Genes: ECPA42_RS02860

15. alpha,alpha-trehalose-phosphate synthase (UDP-forming), EC 2.4.1.15
   D-Glucose 6-phosphate + UDPglucose → H+ + alpha,alpha-Trehalose 6-phosphate + UDP  (cytosol)
   Genes: ECPA42_RS12470

16. trehalose-6-phosphate hydrolase, EC 3.2.1.93
   H2O + alpha,alpha-Trehalose 6-phosphate → D-Glucose 6-phosphate + D-glucose  (cytosol)
   Genes: ECPA42_RS00125

17. trehalose-phosphatase, EC 3.1.3.12
   H2O + alpha,alpha-Trehalose 6-phosphate → phosphate + Trehalose  (cytosol)
   Genes: ECPA42_RS12465

18. Alpha, Alpha-Trehalase, EC 3.2.1.28
   H2O + Trehalose → 2 D-glucose  (cytosol)
   Genes: ECPA42_RS03880

19. maltose O-acetyltransferase, EC 2.3.1.79
   Acetyl-CoA + Maltose ⇌ Acetyl-maltose + CoA  (cytosol)
   Genes: ECPA42_RS21830

20. UDPglucose Pyrophosphohydrolase, EC 3.6.1.45, 3.6.1.8, 3.6.1.9
   H2O + UDPglucose → D-Glucose 1-phosphate + 2 H+ + UMP  (cytosol)
   Genes: ECPA42_RS21725

Genes: ECPA42_RS04575, ECPA42_RS10845, ECPA42_RS04570, ECPA42_RS04505, ECPA42_RS04500, ECPA42_RS22130, ECPA42_RS02860, ECPA42_RS21830, ECPA42_RS15420, ECPA42_RS00125, ECPA42_RS12465, ECPA42_RS12470, ECPA42_RS03880, ECPA42_RS21725

Subsystem: Starch and sucrose metabolism